ecModel (SysBioChalmers/EnzymeConstrained_humanModels): Leukotriene metabolism (part 1 of 4)
Organism: Homo sapiens
883 reactions and 111 genes.

- H+ + leukotriene E4 + NADPH + O2 -> 20-hydroxy-LTE4 + H2O + NADP+ in the peroxisome. HMR_1287 (EC 1.14.13.34), no gene assigned.
- 20-hydroxy-LTE4 + NAD+ -> pmet_HMR_1288 in the peroxisome. (arm), encoded by ADHFE1 or ADH6 or ADH5.
- 0.0064977 prot_Q8IWW8 [extracellular] + pmet_HMR_1288 [peroxisome] -> 20-oxo-LTE4 [peroxisome] + H+ [peroxisome] + NADH [peroxisome]. (No1), encoded by ADHFE1.
- 20-oxo-LTE4 + H2O + NAD+ -> pmet_HMR_1289 in the peroxisome. (arm), encoded by ALDH3A2 or ALDH2 or ALDH1B1 or ALDH9A1 or ALDH7A1.
- 7.9365e-05 prot_P51648 [extracellular] + pmet_HMR_1289 [peroxisome] -> 20-COOH-LTE4 [peroxisome] + 2 H+ [peroxisome] + NADH [peroxisome]. (No1), encoded by ALDH3A2.
- 20-COOH-LTE4 + ATP + CoA -> pmet_HMR_1290_REV in the peroxisome. (reversible) (arm), encoded by ACSL4 or ACSL3 or ACSL1.
- 0.0095785 prot_O60488 [extracellular] + pmet_HMR_1290_REV [peroxisome] -> 20-COOH-LTE4-CoA [peroxisome] + AMP [peroxisome] + PPi [peroxisome]. (reversible) (No1), encoded by ACSL4.
- 20-COOH-LTE4-CoA + AMP + PPi -> pmet_HMR_1290 in the peroxisome. (arm), encoded by ACSL4 or ACSL3 or ACSL1.
- 0.00023148 prot_O60488 [extracellular] + pmet_HMR_1290 [peroxisome] -> 20-COOH-LTE4 [peroxisome] + ATP [peroxisome] + CoA [peroxisome]. (No1), encoded by ACSL4.
- 0.00023148 prot_O95573 [extracellular] + pmet_HMR_1290 [peroxisome] -> 20-COOH-LTE4 [peroxisome] + ATP [peroxisome] + CoA [peroxisome]. (No2), encoded by ACSL3.
- 0.00023148 prot_P33121 [extracellular] + pmet_HMR_1290 [peroxisome] -> 20-COOH-LTE4 [peroxisome] + ATP [peroxisome] + CoA [peroxisome]. (No3), encoded by ACSL1.
- 20-COOH-LTE4-CoA + O2 -> pmet_HMR_1291 in the peroxisome. (arm), encoded by ACOX3 or ACOX1.
- 12.8601 prot_O15254 [extracellular] + pmet_HMR_1291 [peroxisome] -> (18E)-20-oxo-20-CoA-LTE4 [peroxisome] + H2O2 [peroxisome]. (No1), encoded by ACOX3.
- (18E)-20-oxo-20-CoA-LTE4 [peroxisome] + H2O [peroxisome] + 1.5288e-07 prot_P40939 [extracellular] + 1.5288e-07 prot_Q08426 [extracellular] + 1.5288e-07 prot_O75521 [extracellular] + 1.5288e-07 prot_P42126 [extracellular] -> 18(R)-hydroxy-20-oxo-20-CoA-LTE4 [peroxisome]. (No1), encoded by HADHA and EHHADH and ECI1 and ECI2.
- 18(R)-hydroxy-20-oxo-20-CoA-LTE4 [peroxisome] + NAD+ [peroxisome] + 1.5288e-07 prot_Q08426 [extracellular] + 1.5288e-07 prot_P09110 [extracellular] + 1.5288e-07 prot_P51659 [extracellular] -> 20-COOH-18-oxo-LTE4-CoA [peroxisome] + H+ [peroxisome] + NADH [peroxisome]. (No1), encoded by ACAA1 and EHHADH and HSD17B4.
- 20-COOH-18-oxo-LTE4-CoA [peroxisome] + CoA [peroxisome] + 1.8769e-05 prot_P09110 [extracellular] + 1.8769e-05 prot_Q9ULV0 [extracellular] -> acetyl-CoA [peroxisome] + omega-COOH-dinor-LTE4-CoA [peroxisome]. (No1), encoded by ACAA1 and MYO5B.
- O2 + omega-COOH-dinor-LTE4-CoA -> pmet_HMR_1296 in the peroxisome. (arm), encoded by ACOX3 or ACOX1.
- 12.8601 prot_O15254 [extracellular] + pmet_HMR_1296 [peroxisome] -> 18-COOH-(16E)-dinor-LTE5-CoA [peroxisome] + 7 H+ [peroxisome]. (No1), encoded by ACOX3.
- 18-COOH-(16E)-dinor-LTE5-CoA + H+ + NADPH -> pmet_HMR_1297_REV in the peroxisome. (reversible) (arm), encoded by DECR1 or DECR2.
- 2.924e-05 prot_Q16698 [extracellular] + pmet_HMR_1297_REV [peroxisome] -> 18-COOH-(15E)-dinor-LTE4-CoA [peroxisome] + NADP+ [peroxisome]. (reversible) (No1), encoded by DECR1.
- 18-COOH-(15E)-dinor-LTE4-CoA + NADP+ -> pmet_HMR_1297 in the peroxisome. (arm), encoded by DECR1 or DECR2.
- 6.4094e-05 prot_Q16698 [extracellular] + pmet_HMR_1297 [peroxisome] -> 18-COOH-(16E)-dinor-LTE5-CoA [peroxisome] + H+ [peroxisome] + NADPH [peroxisome]. (No1), encoded by DECR1.
- 6.4094e-05 prot_Q9NUI1 [extracellular] + pmet_HMR_1297 [peroxisome] -> 18-COOH-(16E)-dinor-LTE5-CoA [peroxisome] + H+ [peroxisome] + NADPH [peroxisome]. (No2), encoded by DECR2.
- 18-COOH-(15E)-dinor-LTE4-CoA [peroxisome] + 1.5288e-07 prot_P40939 [extracellular] + 1.5288e-07 prot_Q08426 [extracellular] + 1.5288e-07 prot_O75521 [extracellular] + 1.5288e-07 prot_P42126 [extracellular] -> 16e-18-oxo-18-CoA-dinor-LTE4 [peroxisome]. (reversible) (No1), encoded by HADHA and EHHADH and ECI1 and ECI2.
- 16e-18-oxo-18-CoA-dinor-LTE4 [peroxisome] + 1.5288e-07 prot_P40939 [extracellular] + 1.5288e-07 prot_Q08426 [extracellular] + 1.5288e-07 prot_O75521 [extracellular] + 1.5288e-07 prot_P42126 [extracellular] -> 18-COOH-(15E)-dinor-LTE4-CoA [peroxisome]. (No1), encoded by HADHA and EHHADH and ECI1 and ECI2.
- 16e-18-oxo-18-CoA-dinor-LTE4 [peroxisome] + CoA [peroxisome] + 1.8769e-05 prot_P09110 [extracellular] + 1.8769e-05 prot_Q9ULV0 [extracellular] -> acetyl-CoA [peroxisome] + 5 H+ [peroxisome] + omega-COOH-tetranor-LTE3-CoA [peroxisome]. (No1), encoded by ACAA1 and MYO5B.
- 5 H+ + O2 + omega-COOH-tetranor-LTE3-CoA -> pmet_HMR_1303 in the peroxisome. (arm), encoded by ACOX3 or ACOX1.
- 12.8601 prot_O15254 [extracellular] + pmet_HMR_1303 [peroxisome] -> (13E)-tetranor-16-oxo-16-CoA-LTE4 [peroxisome] + H2O2 [peroxisome]. (No1), encoded by ACOX3.
- (13E)-tetranor-16-oxo-16-CoA-LTE4 + H2O -> pmet_HMR_1304 in the peroxisome. (arm), encoded by ACOT7 or ACOT2 or ACOT1.
- 8.4175e-07 prot_O00154 [extracellular] + pmet_HMR_1304 [peroxisome] -> (13E)-tetranor-16-carboxy-LTE4 [peroxisome] + CoA [peroxisome] + H+ [peroxisome]. (No1), encoded by ACOT7.
- 8.4175e-07 prot_P49753 [extracellular] + pmet_HMR_1304 [peroxisome] -> (13E)-tetranor-16-carboxy-LTE4 [peroxisome] + CoA [peroxisome] + H+ [peroxisome]. (No2), encoded by ACOT2.
- 8.4175e-07 prot_Q86TX2 [extracellular] + pmet_HMR_1304 [peroxisome] -> (13E)-tetranor-16-carboxy-LTE4 [peroxisome] + CoA [peroxisome] + H+ [peroxisome]. (No3), encoded by ACOT1.
- 12.8601 prot_Q15067 [extracellular] + pmet_HMR_1303 [peroxisome] -> (13E)-tetranor-16-oxo-16-CoA-LTE4 [peroxisome] + H2O2 [peroxisome]. (No2), encoded by ACOX1.
- 2.924e-05 prot_Q9NUI1 [extracellular] + pmet_HMR_1297_REV [peroxisome] -> 18-COOH-(15E)-dinor-LTE4-CoA [peroxisome] + NADP+ [peroxisome]. (reversible) (No2), encoded by DECR2.
- 12.8601 prot_Q15067 [extracellular] + pmet_HMR_1296 [peroxisome] -> 18-COOH-(16E)-dinor-LTE5-CoA [peroxisome] + 7 H+ [peroxisome]. (No2), encoded by ACOX1.
- H2O + omega-COOH-dinor-LTE4-CoA -> pmet_HMR_1295_REV in the peroxisome. (reversible) (arm), encoded by ACOT7 or ACOT2 or ACOT1.
- 8.4175e-07 prot_O00154 [extracellular] + pmet_HMR_1295_REV [peroxisome] -> 18-COOH-LTE4 [peroxisome] + CoA [peroxisome] + H+ [peroxisome]. (reversible) (No1), encoded by ACOT7.
- 18-COOH-LTE4 + CoA + H+ -> pmet_HMR_1295 in the peroxisome. (arm), encoded by ACOT7 or ACOT2 or ACOT1.
- 8.4175e-07 prot_O00154 [extracellular] + pmet_HMR_1295 [peroxisome] -> H2O [peroxisome] + omega-COOH-dinor-LTE4-CoA [peroxisome]. (No1), encoded by ACOT7.
- 8.4175e-07 prot_P49753 [extracellular] + pmet_HMR_1295 [peroxisome] -> H2O [peroxisome] + omega-COOH-dinor-LTE4-CoA [peroxisome]. (No2), encoded by ACOT2.
- 8.4175e-07 prot_Q86TX2 [extracellular] + pmet_HMR_1295 [peroxisome] -> H2O [peroxisome] + omega-COOH-dinor-LTE4-CoA [peroxisome]. (No3), encoded by ACOT1.
- 8.4175e-07 prot_P49753 [extracellular] + pmet_HMR_1295_REV [peroxisome] -> 18-COOH-LTE4 [peroxisome] + CoA [peroxisome] + H+ [peroxisome]. (reversible) (No2), encoded by ACOT2.
- 8.4175e-07 prot_Q86TX2 [extracellular] + pmet_HMR_1295_REV [peroxisome] -> 18-COOH-LTE4 [peroxisome] + CoA [peroxisome] + H+ [peroxisome]. (reversible) (No3), encoded by ACOT1.
- 12.8601 prot_Q15067 [extracellular] + pmet_HMR_1291 [peroxisome] -> (18E)-20-oxo-20-CoA-LTE4 [peroxisome] + H2O2 [peroxisome]. (No2), encoded by ACOX1.
- 0.0095785 prot_O95573 [extracellular] + pmet_HMR_1290_REV [peroxisome] -> 20-COOH-LTE4-CoA [peroxisome] + AMP [peroxisome] + PPi [peroxisome]. (reversible) (No2), encoded by ACSL3.
- 0.0095785 prot_P33121 [extracellular] + pmet_HMR_1290_REV [peroxisome] -> 20-COOH-LTE4-CoA [peroxisome] + AMP [peroxisome] + PPi [peroxisome]. (reversible) (No3), encoded by ACSL1.
- 7.9365e-05 prot_P05091 [extracellular] + pmet_HMR_1289 [peroxisome] -> 20-COOH-LTE4 [peroxisome] + 2 H+ [peroxisome] + NADH [peroxisome]. (No2), encoded by ALDH2.
- 7.9365e-05 prot_P30837 [extracellular] + pmet_HMR_1289 [peroxisome] -> 20-COOH-LTE4 [peroxisome] + 2 H+ [peroxisome] + NADH [peroxisome]. (No3), encoded by ALDH1B1.
- 7.9365e-05 prot_P49189 [extracellular] + pmet_HMR_1289 [peroxisome] -> 20-COOH-LTE4 [peroxisome] + 2 H+ [peroxisome] + NADH [peroxisome]. (No4), encoded by ALDH9A1.
- 7.9365e-05 prot_P49419 [extracellular] + pmet_HMR_1289 [peroxisome] -> 20-COOH-LTE4 [peroxisome] + 2 H+ [peroxisome] + NADH [peroxisome]. (No5), encoded by ALDH7A1.
- 0.00038742 prot_P28332 [extracellular] + pmet_HMR_1288 [peroxisome] -> 20-oxo-LTE4 [peroxisome] + H+ [peroxisome] + NADH [peroxisome]. (No2), encoded by ADH6.
- 1.5288e-07 prot_P11766 [extracellular] + pmet_HMR_1288 [peroxisome] -> 20-oxo-LTE4 [peroxisome] + H+ [peroxisome] + NADH [peroxisome]. (No3), encoded by ADH5.
- H2O + leukotriene A4 -> pmet_HMR_1080 in the cytosol. (arm), encoded by LTA4H or RNPEP.
- 0.00013355 prot_P09960 [extracellular] + pmet_HMR_1080 [cytosol] -> leukotriene B4 [cytosol]. (No1), encoded by LTA4H.
- leukotriene B4 + NAD+ -> pmet_HMR_1100 in the cytosol. (arm), encoded by DHRS4 or CBR1 or CBR3.
- 1.1292e-06 prot_Q9BTZ2 [extracellular] + pmet_HMR_1100 [cytosol] -> 12-keto-LTB4 [cytosol] + H+ [cytosol] + NADH [cytosol]. (No1), encoded by DHRS4.
- 12-keto-LTB4 + GSH -> pmet_HMR_1119 in the cytosol. (arm), encoded by GSTP1 or GSTZ1 or GSTM3 or MGST3 or PTGES or GSTO1 or GSTM4 or GSTK1.
- 2.0276e-07 prot_P09211 [extracellular] + pmet_HMR_1119 [cytosol] -> 12-oxo-c-LTB3 [cytosol]. (No1), encoded by GSTP1.
- 12-oxo-c-LTB3 -> pmet_HMR_1119_REV in the cytosol. (reversible) (arm), encoded by GSTP1 or GSTZ1 or GSTM3 or MGST3 or PTGES or GSTO1 or GSTM4 or GSTK1.
- 2.8935e-08 prot_P09211 [extracellular] + pmet_HMR_1119_REV [cytosol] -> 12-keto-LTB4 [cytosol] + GSH [cytosol]. (reversible) (No1), encoded by GSTP1.
- 12-keto-LTB4 + H+ + NADH -> pmet_HMR_1228 in the cytosol. (arm), encoded by PTGR1 or HSD17B12.
- 3.7037e-06 prot_Q14914 [extracellular] + pmet_HMR_1228 [cytosol] -> 10,11-dihydro-12-oxo-LTB4 [cytosol] + NAD+ [cytosol]. (No1), encoded by PTGR1.
- 10,11-dihydro-12-oxo-LTB4 + H+ + NADPH -> pmet_HMR_1231 in the cytosol. (arm), encoded by DHRS4 or CBR1 or CBR3.
- 1.5518e-06 prot_Q9BTZ2 [extracellular] + pmet_HMR_1231 [cytosol] -> 10,11-dihydro-LTB4 [cytosol] + NADP+ [cytosol]. (No1), encoded by DHRS4.
- 10,11-dihydro-LTB4 + ATP + CoA -> pmet_HMR_1263_REV in the cytosol. (reversible) (arm), encoded by ACSL4 or ACSL3 or ACSL1.
- 0.0095785 prot_O60488 [extracellular] + pmet_HMR_1263_REV [cytosol] -> 10,11-dihydro-LTB4-CoA [cytosol] + AMP [cytosol] + PPi [cytosol]. (reversible) (No1), encoded by ACSL4.
- 10,11-dihydro-LTB4-CoA + AMP + PPi -> pmet_HMR_1263 in the cytosol. (arm), encoded by ACSL4 or ACSL3 or ACSL1.
- 0.00023148 prot_O60488 [extracellular] + pmet_HMR_1263 [cytosol] -> 10,11-dihydro-LTB4 [cytosol] + ATP [cytosol] + CoA [cytosol]. (No1), encoded by ACSL4.
- 0.00023148 prot_O95573 [extracellular] + pmet_HMR_1263 [cytosol] -> 10,11-dihydro-LTB4 [cytosol] + ATP [cytosol] + CoA [cytosol]. (No2), encoded by ACSL3.
- 0.00023148 prot_P33121 [extracellular] + pmet_HMR_1263 [cytosol] -> 10,11-dihydro-LTB4 [cytosol] + ATP [cytosol] + CoA [cytosol]. (No3), encoded by ACSL1.
- 0.0095785 prot_O95573 [extracellular] + pmet_HMR_1263_REV [cytosol] -> 10,11-dihydro-LTB4-CoA [cytosol] + AMP [cytosol] + PPi [cytosol]. (reversible) (No2), encoded by ACSL3.
- 0.0095785 prot_P33121 [extracellular] + pmet_HMR_1263_REV [cytosol] -> 10,11-dihydro-LTB4-CoA [cytosol] + AMP [cytosol] + PPi [cytosol]. (reversible) (No3), encoded by ACSL1.
- 1.5518e-06 prot_P16152 [extracellular] + pmet_HMR_1231 [cytosol] -> 10,11-dihydro-LTB4 [cytosol] + NADP+ [cytosol]. (No2), encoded by CBR1.
- 1.5518e-06 prot_O75828 [extracellular] + pmet_HMR_1231 [cytosol] -> 10,11-dihydro-LTB4 [cytosol] + NADP+ [cytosol]. (No3), encoded by CBR3.
- 10,11-dihydro-12-oxo-LTB4 + H+ + NADPH -> pmet_HMR_1280_REV in the cytosol. (reversible) (arm), encoded by DHRS4 or CBR1 or CBR3.
- 1.5518e-06 prot_Q9BTZ2 [extracellular] + pmet_HMR_1280_REV [cytosol] -> 10,11-dihydro-12-epi-LTB4 [cytosol] + NADP+ [cytosol]. (reversible) (No1), encoded by DHRS4.
- 10,11-dihydro-12-epi-LTB4 + NADP+ -> pmet_HMR_1280 in the cytosol. (arm), encoded by DHRS4 or CBR1 or CBR3.
- 1.1431e-06 prot_Q9BTZ2 [extracellular] + pmet_HMR_1280 [cytosol] -> 10,11-dihydro-12-oxo-LTB4 [cytosol] + H+ [cytosol] + NADPH [cytosol]. (No1), encoded by DHRS4.
- 1.1431e-06 prot_P16152 [extracellular] + pmet_HMR_1280 [cytosol] -> 10,11-dihydro-12-oxo-LTB4 [cytosol] + H+ [cytosol] + NADPH [cytosol]. (No2), encoded by CBR1.
- 1.1431e-06 prot_O75828 [extracellular] + pmet_HMR_1280 [cytosol] -> 10,11-dihydro-12-oxo-LTB4 [cytosol] + H+ [cytosol] + NADPH [cytosol]. (No3), encoded by CBR3.
- 1.5518e-06 prot_P16152 [extracellular] + pmet_HMR_1280_REV [cytosol] -> 10,11-dihydro-12-epi-LTB4 [cytosol] + NADP+ [cytosol]. (reversible) (No2), encoded by CBR1.
- 1.5518e-06 prot_O75828 [extracellular] + pmet_HMR_1280_REV [cytosol] -> 10,11-dihydro-12-epi-LTB4 [cytosol] + NADP+ [cytosol]. (reversible) (No3), encoded by CBR3.
- 4.7893e-05 prot_Q53GQ0 [extracellular] + pmet_HMR_1228 [cytosol] -> 10,11-dihydro-12-oxo-LTB4 [cytosol] + NAD+ [cytosol]. (No2), encoded by HSD17B12.
- GSH [cytosol] + leukotriene A4 [cytosol] + 2.3148e-05 prot_Q16873 [extracellular] -> leukotriene C4 [cytosol]. (No1), encoded by LTC4S.
- H2O + leukotriene C4 -> pmet_HMR_4796 in the cytosol. (arm), encoded by GGT5 or GGTLC3.
- 2.4155e-07 prot_P36269 [extracellular] + pmet_HMR_4796 [cytosol] -> glutamate [cytosol] + LTD4 [cytosol]. (No1), encoded by GGT5.
- 2.4155e-07 prot_B5MD39 [extracellular] + pmet_HMR_4796 [cytosol] -> glutamate [cytosol] + LTD4 [cytosol]. (No2), encoded by GGTLC3.
- 2.8935e-08 prot_O43708 [extracellular] + pmet_HMR_1119_REV [cytosol] -> 12-keto-LTB4 [cytosol] + GSH [cytosol]. (reversible) (No2), encoded by GSTZ1.
- 2.8935e-08 prot_P21266 [extracellular] + pmet_HMR_1119_REV [cytosol] -> 12-keto-LTB4 [cytosol] + GSH [cytosol]. (reversible) (No3), encoded by GSTM3.
- 2.8935e-08 prot_O14880 [extracellular] + pmet_HMR_1119_REV [cytosol] -> 12-keto-LTB4 [cytosol] + GSH [cytosol]. (reversible) (No4), encoded by MGST3.
- 3.7037e-06 prot_O14684 [extracellular] + pmet_HMR_1119_REV [cytosol] -> 12-keto-LTB4 [cytosol] + GSH [cytosol]. (reversible) (No5), encoded by PTGES.
- 2.8935e-08 prot_P78417 [extracellular] + pmet_HMR_1119_REV [cytosol] -> 12-keto-LTB4 [cytosol] + GSH [cytosol]. (reversible) (No6), encoded by GSTO1.
- 2.8935e-08 prot_Q03013 [extracellular] + pmet_HMR_1119_REV [cytosol] -> 12-keto-LTB4 [cytosol] + GSH [cytosol]. (reversible) (No7), encoded by GSTM4.
- 2.8935e-08 prot_Q9Y2Q3 [extracellular] + pmet_HMR_1119_REV [cytosol] -> 12-keto-LTB4 [cytosol] + GSH [cytosol]. (reversible) (No8), encoded by GSTK1.
- 12-oxo-c-LTB3 + H+ + NADPH -> pmet_HMR_1123_REV in the cytosol. (reversible) (arm), encoded by DHRS4 or CBR1 or CBR3.
- 1.5518e-06 prot_Q9BTZ2 [extracellular] + pmet_HMR_1123_REV [cytosol] -> 10,11-dihydro-12R-hydroxy-LTC4 [cytosol] + NADP+ [cytosol]. (reversible) (No1), encoded by DHRS4.
- 10,11-dihydro-12R-hydroxy-LTC4 + NADP+ -> pmet_HMR_1123 in the cytosol. (arm), encoded by DHRS4 or CBR1 or CBR3.
- 1.1431e-06 prot_Q9BTZ2 [extracellular] + pmet_HMR_1123 [cytosol] -> 12-oxo-c-LTB3 [cytosol] + H+ [cytosol] + NADPH [cytosol]. (No1), encoded by DHRS4.
- 1.1431e-06 prot_P16152 [extracellular] + pmet_HMR_1123 [cytosol] -> 12-oxo-c-LTB3 [cytosol] + H+ [cytosol] + NADPH [cytosol]. (No2), encoded by CBR1.
- 1.1431e-06 prot_O75828 [extracellular] + pmet_HMR_1123 [cytosol] -> 12-oxo-c-LTB3 [cytosol] + H+ [cytosol] + NADPH [cytosol]. (No3), encoded by CBR3.
- 1.5518e-06 prot_P16152 [extracellular] + pmet_HMR_1123_REV [cytosol] -> 10,11-dihydro-12R-hydroxy-LTC4 [cytosol] + NADP+ [cytosol]. (reversible) (No2), encoded by CBR1.
- 1.5518e-06 prot_O75828 [extracellular] + pmet_HMR_1123_REV [cytosol] -> 10,11-dihydro-12R-hydroxy-LTC4 [cytosol] + NADP+ [cytosol]. (reversible) (No3), encoded by CBR3.
- 2.0276e-07 prot_O43708 [extracellular] + pmet_HMR_1119 [cytosol] -> 12-oxo-c-LTB3 [cytosol]. (No2), encoded by GSTZ1.
- 2.0276e-07 prot_P21266 [extracellular] + pmet_HMR_1119 [cytosol] -> 12-oxo-c-LTB3 [cytosol]. (No3), encoded by GSTM3.
- 2.0276e-07 prot_O14880 [extracellular] + pmet_HMR_1119 [cytosol] -> 12-oxo-c-LTB3 [cytosol]. (No4), encoded by MGST3.
- 3.7037e-06 prot_O14684 [extracellular] + pmet_HMR_1119 [cytosol] -> 12-oxo-c-LTB3 [cytosol]. (No5), encoded by PTGES.
- 2.0276e-07 prot_P78417 [extracellular] + pmet_HMR_1119 [cytosol] -> 12-oxo-c-LTB3 [cytosol]. (No6), encoded by GSTO1.
- 2.0276e-07 prot_Q03013 [extracellular] + pmet_HMR_1119 [cytosol] -> 12-oxo-c-LTB3 [cytosol]. (No7), encoded by GSTM4.
- 2.0276e-07 prot_Q9Y2Q3 [extracellular] + pmet_HMR_1119 [cytosol] -> 12-oxo-c-LTB3 [cytosol]. (No8), encoded by GSTK1.
- 1.1292e-06 prot_P16152 [extracellular] + pmet_HMR_1100 [cytosol] -> 12-keto-LTB4 [cytosol] + H+ [cytosol] + NADH [cytosol]. (No2), encoded by CBR1.
- 1.1292e-06 prot_O75828 [extracellular] + pmet_HMR_1100 [cytosol] -> 12-keto-LTB4 [cytosol] + H+ [cytosol] + NADH [cytosol]. (No3), encoded by CBR3.
- pmet_HMR_1080 [cytosol] + 1.8643e-05 prot_Q9H4A4 [extracellular] -> leukotriene B4 [cytosol]. (No2), encoded by RNPEP.
- H+ + leukotriene C4 + 2.4155e-07 prot_P36269 -> 5-L-gamma-glutamyl + LTD4 in the extracellular. (No1), encoded by GGT5.
- leukotriene B4 + NAD+ -> pmet_HMR_1101 in the mitochondria. (arm), encoded by DHRS4 or CBR1 or CBR3.
- 1.1292e-06 prot_Q9BTZ2 [extracellular] + pmet_HMR_1101 [mitochondria] -> 12-keto-LTB4 [mitochondria] + H+ [mitochondria] + NADH [mitochondria]. (No1), encoded by DHRS4.
- 12-keto-LTB4 + GSH -> pmet_HMR_1120 in the mitochondria. (arm), encoded by GSTP1 or GSTZ1 or GSTM3 or MGST3 or PTGES or GSTO1 or GSTM4 or GSTK1.
- 2.0276e-07 prot_P09211 [extracellular] + pmet_HMR_1120 [mitochondria] -> 12-oxo-c-LTB3 [mitochondria]. (No1), encoded by GSTP1.
- 12-oxo-c-LTB3 -> pmet_HMR_1120_REV in the mitochondria. (reversible) (arm), encoded by GSTP1 or GSTZ1 or GSTM3 or MGST3 or PTGES or GSTO1 or GSTM4 or GSTK1.
- 2.8935e-08 prot_P09211 [extracellular] + pmet_HMR_1120_REV [mitochondria] -> 12-keto-LTB4 [mitochondria] + GSH [mitochondria]. (reversible) (No1), encoded by GSTP1.
- 12-keto-LTB4 + H+ + NADH -> pmet_HMR_1229 in the mitochondria. (arm), encoded by PTGR1 or HSD17B12.
- 3.7037e-06 prot_Q14914 [extracellular] + pmet_HMR_1229 [mitochondria] -> 10,11-dihydro-12-oxo-LTB4 [mitochondria] + NAD+ [mitochondria]. (No1), encoded by PTGR1.
- 10,11-dihydro-12-oxo-LTB4 + H+ + NADPH -> pmet_HMR_1232 in the mitochondria. (arm), encoded by DHRS4 or CBR1 or CBR3.
- 1.5518e-06 prot_Q9BTZ2 [extracellular] + pmet_HMR_1232 [mitochondria] -> 10,11-dihydro-LTB4 [mitochondria] + NADP+ [mitochondria]. (No1), encoded by DHRS4.
- 10,11-dihydro-LTB4 + ATP + CoA -> pmet_HMR_1264_REV in the mitochondria. (reversible) (arm), encoded by ACSL4 or ACSL3 or ACSL1.
- 0.0095785 prot_O60488 [extracellular] + pmet_HMR_1264_REV [mitochondria] -> 10,11-dihydro-LTB4-CoA [mitochondria] + AMP [mitochondria] + PPi [mitochondria]. (reversible) (No1), encoded by ACSL4.
- 10,11-dihydro-LTB4-CoA + AMP + PPi -> pmet_HMR_1264 in the mitochondria. (arm), encoded by ACSL4 or ACSL3 or ACSL1.
- 0.00023148 prot_O60488 [extracellular] + pmet_HMR_1264 [mitochondria] -> 10,11-dihydro-LTB4 [mitochondria] + ATP [mitochondria] + CoA [mitochondria]. (No1), encoded by ACSL4.
- 0.00023148 prot_O95573 [extracellular] + pmet_HMR_1264 [mitochondria] -> 10,11-dihydro-LTB4 [mitochondria] + ATP [mitochondria] + CoA [mitochondria]. (No2), encoded by ACSL3.
- 0.00023148 prot_P33121 [extracellular] + pmet_HMR_1264 [mitochondria] -> 10,11-dihydro-LTB4 [mitochondria] + ATP [mitochondria] + CoA [mitochondria]. (No3), encoded by ACSL1.
- 10,11-dihydro-LTB4-CoA + O2 -> pmet_HMR_1270 in the mitochondria. (arm), encoded by ACOX3 or ACOX1.
- 12.8601 prot_O15254 [extracellular] + pmet_HMR_1270 [mitochondria] -> 5(S),12(R)-dihydroxy-eicosa-2,8-trans-6,14-cis-tetraenoyl-CoA [mitochondria] + H2O2 [mitochondria]. (No1), encoded by ACOX3.
- 5(S),12(R)-dihydroxy-eicosa-2,8-trans-6,14-cis-tetraenoyl-CoA [mitochondria] + H2O [mitochondria] + 4.9017e-08 prot_P30084 [extracellular] + 4.9017e-08 prot_P40939 [extracellular] + 4.9017e-08 prot_Q08426 [extracellular] -> 3(S),5(S),12(R)-trihydroxy-eicosa-8-trans-6,14-cis-trienoyl-CoA [mitochondria]. (No1), encoded by HADHA and EHHADH and ECHS1.
- 3(S),5(S),12(R)-trihydroxy-eicosa-8-trans-6,14-cis-trienoyl-CoA [mitochondria] + NAD+ [mitochondria] + 1.5288e-07 prot_P40939 [extracellular] + 1.5288e-07 prot_Q16836 [extracellular] + 1.5288e-07 prot_Q99714 [extracellular] -> 3-oxo-5(S),12(R)-dihydroxy-eicosa-8-trans-6,14-cis-trienoyl-CoA [mitochondria] + H+ [mitochondria] + NADH [mitochondria]. (No1), encoded by HSD17B10 and HADHA and HADH.
- 3-oxo-5(S),12(R)-dihydroxy-eicosa-8-trans-6,14-cis-trienoyl-CoA [mitochondria] + CoA [mitochondria] + 1.8769e-05 prot_P40939 [extracellular] + 1.8769e-05 prot_P42765 [extracellular] + 1.8769e-05 prot_P55084 [extracellular] -> 3(S),10(R)-OH-octadeca-6-trans-4,12-cis-trienoyl-CoA [mitochondria] + acetyl-CoA [mitochondria]. (No1), encoded by HADHA and HADHB and ACAA2.
- 3(S),10(R)-OH-octadeca-6-trans-4,12-cis-trienoyl-CoA + H2O -> pmet_HMR_1278 in the mitochondria. (arm), encoded by ACOT7 or ACOT2 or ACOT1.
- 8.4175e-07 prot_O00154 [extracellular] + pmet_HMR_1278 [mitochondria] -> 3(S),10(R)-OH-octadeca-6-trans-4,12-cis-trienoate [mitochondria] + CoA [mitochondria] + H+ [mitochondria]. (No1), encoded by ACOT7.
- 8.4175e-07 prot_P49753 [extracellular] + pmet_HMR_1278 [mitochondria] -> 3(S),10(R)-OH-octadeca-6-trans-4,12-cis-trienoate [mitochondria] + CoA [mitochondria] + H+ [mitochondria]. (No2), encoded by ACOT2.
- 8.4175e-07 prot_Q86TX2 [extracellular] + pmet_HMR_1278 [mitochondria] -> 3(S),10(R)-OH-octadeca-6-trans-4,12-cis-trienoate [mitochondria] + CoA [mitochondria] + H+ [mitochondria]. (No3), encoded by ACOT1.
- 12.8601 prot_Q15067 [extracellular] + pmet_HMR_1270 [mitochondria] -> 5(S),12(R)-dihydroxy-eicosa-2,8-trans-6,14-cis-tetraenoyl-CoA [mitochondria] + H2O2 [mitochondria]. (No2), encoded by ACOX1.
- 0.0095785 prot_O95573 [extracellular] + pmet_HMR_1264_REV [mitochondria] -> 10,11-dihydro-LTB4-CoA [mitochondria] + AMP [mitochondria] + PPi [mitochondria]. (reversible) (No2), encoded by ACSL3.
- 0.0095785 prot_P33121 [extracellular] + pmet_HMR_1264_REV [mitochondria] -> 10,11-dihydro-LTB4-CoA [mitochondria] + AMP [mitochondria] + PPi [mitochondria]. (reversible) (No3), encoded by ACSL1.
- 1.5518e-06 prot_P16152 [extracellular] + pmet_HMR_1232 [mitochondria] -> 10,11-dihydro-LTB4 [mitochondria] + NADP+ [mitochondria]. (No2), encoded by CBR1.
- 1.5518e-06 prot_O75828 [extracellular] + pmet_HMR_1232 [mitochondria] -> 10,11-dihydro-LTB4 [mitochondria] + NADP+ [mitochondria]. (No3), encoded by CBR3.
- 10,11-dihydro-12-oxo-LTB4 + H+ + NADPH -> pmet_HMR_1281_REV in the mitochondria. (reversible) (arm), encoded by DHRS4 or CBR1 or CBR3.
- 1.5518e-06 prot_Q9BTZ2 [extracellular] + pmet_HMR_1281_REV [mitochondria] -> 10,11-dihydro-12-epi-LTB4 [mitochondria] + NADP+ [mitochondria]. (reversible) (No1), encoded by DHRS4.
- 10,11-dihydro-12-epi-LTB4 + NADP+ -> pmet_HMR_1281 in the mitochondria. (arm), encoded by DHRS4 or CBR1 or CBR3.
- 1.1431e-06 prot_Q9BTZ2 [extracellular] + pmet_HMR_1281 [mitochondria] -> 10,11-dihydro-12-oxo-LTB4 [mitochondria] + H+ [mitochondria] + NADPH [mitochondria]. (No1), encoded by DHRS4.
- 1.1431e-06 prot_P16152 [extracellular] + pmet_HMR_1281 [mitochondria] -> 10,11-dihydro-12-oxo-LTB4 [mitochondria] + H+ [mitochondria] + NADPH [mitochondria]. (No2), encoded by CBR1.
- 1.1431e-06 prot_O75828 [extracellular] + pmet_HMR_1281 [mitochondria] -> 10,11-dihydro-12-oxo-LTB4 [mitochondria] + H+ [mitochondria] + NADPH [mitochondria]. (No3), encoded by CBR3.
- 1.5518e-06 prot_P16152 [extracellular] + pmet_HMR_1281_REV [mitochondria] -> 10,11-dihydro-12-epi-LTB4 [mitochondria] + NADP+ [mitochondria]. (reversible) (No2), encoded by CBR1.
- 1.5518e-06 prot_O75828 [extracellular] + pmet_HMR_1281_REV [mitochondria] -> 10,11-dihydro-12-epi-LTB4 [mitochondria] + NADP+ [mitochondria]. (reversible) (No3), encoded by CBR3.
- 4.7893e-05 prot_Q53GQ0 [extracellular] + pmet_HMR_1229 [mitochondria] -> 10,11-dihydro-12-oxo-LTB4 [mitochondria] + NAD+ [mitochondria]. (No2), encoded by HSD17B12.
- 2.8935e-08 prot_O43708 [extracellular] + pmet_HMR_1120_REV [mitochondria] -> 12-keto-LTB4 [mitochondria] + GSH [mitochondria]. (reversible) (No2), encoded by GSTZ1.
- 2.8935e-08 prot_P21266 [extracellular] + pmet_HMR_1120_REV [mitochondria] -> 12-keto-LTB4 [mitochondria] + GSH [mitochondria]. (reversible) (No3), encoded by GSTM3.
- 2.8935e-08 prot_O14880 [extracellular] + pmet_HMR_1120_REV [mitochondria] -> 12-keto-LTB4 [mitochondria] + GSH [mitochondria]. (reversible) (No4), encoded by MGST3.
- 3.7037e-06 prot_O14684 [extracellular] + pmet_HMR_1120_REV [mitochondria] -> 12-keto-LTB4 [mitochondria] + GSH [mitochondria]. (reversible) (No5), encoded by PTGES.
- 2.8935e-08 prot_P78417 [extracellular] + pmet_HMR_1120_REV [mitochondria] -> 12-keto-LTB4 [mitochondria] + GSH [mitochondria]. (reversible) (No6), encoded by GSTO1.
- 2.8935e-08 prot_Q03013 [extracellular] + pmet_HMR_1120_REV [mitochondria] -> 12-keto-LTB4 [mitochondria] + GSH [mitochondria]. (reversible) (No7), encoded by GSTM4.
- 2.8935e-08 prot_Q9Y2Q3 [extracellular] + pmet_HMR_1120_REV [mitochondria] -> 12-keto-LTB4 [mitochondria] + GSH [mitochondria]. (reversible) (No8), encoded by GSTK1.
- 12-oxo-c-LTB3 + H+ + NADPH -> pmet_HMR_1124_REV in the mitochondria. (reversible) (arm), encoded by DHRS4 or CBR1 or CBR3.
- 1.5518e-06 prot_Q9BTZ2 [extracellular] + pmet_HMR_1124_REV [mitochondria] -> 10,11-dihydro-12R-hydroxy-LTC4 [mitochondria] + NADP+ [mitochondria]. (reversible) (No1), encoded by DHRS4.
- 10,11-dihydro-12R-hydroxy-LTC4 + NADP+ -> pmet_HMR_1124 in the mitochondria. (arm), encoded by DHRS4 or CBR1 or CBR3.
- 1.1431e-06 prot_Q9BTZ2 [extracellular] + pmet_HMR_1124 [mitochondria] -> 12-oxo-c-LTB3 [mitochondria] + H+ [mitochondria] + NADPH [mitochondria]. (No1), encoded by DHRS4.
- 1.1431e-06 prot_P16152 [extracellular] + pmet_HMR_1124 [mitochondria] -> 12-oxo-c-LTB3 [mitochondria] + H+ [mitochondria] + NADPH [mitochondria]. (No2), encoded by CBR1.
- 1.1431e-06 prot_O75828 [extracellular] + pmet_HMR_1124 [mitochondria] -> 12-oxo-c-LTB3 [mitochondria] + H+ [mitochondria] + NADPH [mitochondria]. (No3), encoded by CBR3.
- 1.5518e-06 prot_P16152 [extracellular] + pmet_HMR_1124_REV [mitochondria] -> 10,11-dihydro-12R-hydroxy-LTC4 [mitochondria] + NADP+ [mitochondria]. (reversible) (No2), encoded by CBR1.
- 1.5518e-06 prot_O75828 [extracellular] + pmet_HMR_1124_REV [mitochondria] -> 10,11-dihydro-12R-hydroxy-LTC4 [mitochondria] + NADP+ [mitochondria]. (reversible) (No3), encoded by CBR3.
- 2.0276e-07 prot_O43708 [extracellular] + pmet_HMR_1120 [mitochondria] -> 12-oxo-c-LTB3 [mitochondria]. (No2), encoded by GSTZ1.
- 2.0276e-07 prot_P21266 [extracellular] + pmet_HMR_1120 [mitochondria] -> 12-oxo-c-LTB3 [mitochondria]. (No3), encoded by GSTM3.
- 2.0276e-07 prot_O14880 [extracellular] + pmet_HMR_1120 [mitochondria] -> 12-oxo-c-LTB3 [mitochondria]. (No4), encoded by MGST3.
- 3.7037e-06 prot_O14684 [extracellular] + pmet_HMR_1120 [mitochondria] -> 12-oxo-c-LTB3 [mitochondria]. (No5), encoded by PTGES.
- 2.0276e-07 prot_P78417 [extracellular] + pmet_HMR_1120 [mitochondria] -> 12-oxo-c-LTB3 [mitochondria]. (No6), encoded by GSTO1.
- 2.0276e-07 prot_Q03013 [extracellular] + pmet_HMR_1120 [mitochondria] -> 12-oxo-c-LTB3 [mitochondria]. (No7), encoded by GSTM4.
- 2.0276e-07 prot_Q9Y2Q3 [extracellular] + pmet_HMR_1120 [mitochondria] -> 12-oxo-c-LTB3 [mitochondria]. (No8), encoded by GSTK1.
- 1.1292e-06 prot_P16152 [extracellular] + pmet_HMR_1101 [mitochondria] -> 12-keto-LTB4 [mitochondria] + H+ [mitochondria] + NADH [mitochondria]. (No2), encoded by CBR1.
- 1.1292e-06 prot_O75828 [extracellular] + pmet_HMR_1101 [mitochondria] -> 12-keto-LTB4 [mitochondria] + H+ [mitochondria] + NADH [mitochondria]. (No3), encoded by CBR3.
- leukotriene B4 + NADP+ -> pmet_HMR_1102 in the mitochondria. (arm), encoded by DHRS4 or CBR1 or CBR3.
- 1.1431e-06 prot_Q9BTZ2 [extracellular] + pmet_HMR_1102 [mitochondria] -> 12-keto-LTB4 [mitochondria] + H+ [mitochondria] + NADPH [mitochondria]. (No1), encoded by DHRS4.
- 1.1431e-06 prot_P16152 [extracellular] + pmet_HMR_1102 [mitochondria] -> 12-keto-LTB4 [mitochondria] + H+ [mitochondria] + NADPH [mitochondria]. (No2), encoded by CBR1.
- 1.1431e-06 prot_O75828 [extracellular] + pmet_HMR_1102 [mitochondria] -> 12-keto-LTB4 [mitochondria] + H+ [mitochondria] + NADPH [mitochondria]. (No3), encoded by CBR3.
- leukotriene B4 + NAD+ -> pmet_HMR_1103 in the endoplasmic reticulum. (arm), encoded by DHRS4 or CBR1 or CBR3.
- 1.1292e-06 prot_Q9BTZ2 [extracellular] + pmet_HMR_1103 [endoplasmic reticulum] -> 12-keto-LTB4 [endoplasmic reticulum] + H+ [endoplasmic reticulum] + NADH [endoplasmic reticulum]. (No1), encoded by DHRS4.
- 12-keto-LTB4 + GSH -> pmet_HMR_1121 in the endoplasmic reticulum. (arm), encoded by GSTP1 or GSTZ1 or GSTM3 or MGST3 or PTGES or GSTO1 or GSTM4 or GSTK1.
- 2.0276e-07 prot_P09211 [extracellular] + pmet_HMR_1121 [endoplasmic reticulum] -> 12-oxo-c-LTB3 [endoplasmic reticulum]. (No1), encoded by GSTP1.
- 12-oxo-c-LTB3 -> pmet_HMR_1121_REV in the endoplasmic reticulum. (reversible) (arm), encoded by GSTP1 or GSTZ1 or GSTM3 or MGST3 or PTGES or GSTO1 or GSTM4 or GSTK1.
- 2.8935e-08 prot_P09211 [extracellular] + pmet_HMR_1121_REV [endoplasmic reticulum] -> 12-keto-LTB4 [endoplasmic reticulum] + GSH [endoplasmic reticulum]. (reversible) (No1), encoded by GSTP1.
- 2.8935e-08 prot_O43708 [extracellular] + pmet_HMR_1121_REV [endoplasmic reticulum] -> 12-keto-LTB4 [endoplasmic reticulum] + GSH [endoplasmic reticulum]. (reversible) (No2), encoded by GSTZ1.
- 2.8935e-08 prot_P21266 [extracellular] + pmet_HMR_1121_REV [endoplasmic reticulum] -> 12-keto-LTB4 [endoplasmic reticulum] + GSH [endoplasmic reticulum]. (reversible) (No3), encoded by GSTM3.
- 2.8935e-08 prot_O14880 [extracellular] + pmet_HMR_1121_REV [endoplasmic reticulum] -> 12-keto-LTB4 [endoplasmic reticulum] + GSH [endoplasmic reticulum]. (reversible) (No4), encoded by MGST3.
- 3.7037e-06 prot_O14684 [extracellular] + pmet_HMR_1121_REV [endoplasmic reticulum] -> 12-keto-LTB4 [endoplasmic reticulum] + GSH [endoplasmic reticulum]. (reversible) (No5), encoded by PTGES.
- 2.8935e-08 prot_P78417 [extracellular] + pmet_HMR_1121_REV [endoplasmic reticulum] -> 12-keto-LTB4 [endoplasmic reticulum] + GSH [endoplasmic reticulum]. (reversible) (No6), encoded by GSTO1.
- 2.8935e-08 prot_Q03013 [extracellular] + pmet_HMR_1121_REV [endoplasmic reticulum] -> 12-keto-LTB4 [endoplasmic reticulum] + GSH [endoplasmic reticulum]. (reversible) (No7), encoded by GSTM4.
- 2.8935e-08 prot_Q9Y2Q3 [extracellular] + pmet_HMR_1121_REV [endoplasmic reticulum] -> 12-keto-LTB4 [endoplasmic reticulum] + GSH [endoplasmic reticulum]. (reversible) (No8), encoded by GSTK1.
- 2.0276e-07 prot_O43708 [extracellular] + pmet_HMR_1121 [endoplasmic reticulum] -> 12-oxo-c-LTB3 [endoplasmic reticulum]. (No2), encoded by GSTZ1.
- 2.0276e-07 prot_P21266 [extracellular] + pmet_HMR_1121 [endoplasmic reticulum] -> 12-oxo-c-LTB3 [endoplasmic reticulum]. (No3), encoded by GSTM3.
- 2.0276e-07 prot_O14880 [extracellular] + pmet_HMR_1121 [endoplasmic reticulum] -> 12-oxo-c-LTB3 [endoplasmic reticulum]. (No4), encoded by MGST3.
- 3.7037e-06 prot_O14684 [extracellular] + pmet_HMR_1121 [endoplasmic reticulum] -> 12-oxo-c-LTB3 [endoplasmic reticulum]. (No5), encoded by PTGES.
- 2.0276e-07 prot_P78417 [extracellular] + pmet_HMR_1121 [endoplasmic reticulum] -> 12-oxo-c-LTB3 [endoplasmic reticulum]. (No6), encoded by GSTO1.
- 2.0276e-07 prot_Q03013 [extracellular] + pmet_HMR_1121 [endoplasmic reticulum] -> 12-oxo-c-LTB3 [endoplasmic reticulum]. (No7), encoded by GSTM4.
- 2.0276e-07 prot_Q9Y2Q3 [extracellular] + pmet_HMR_1121 [endoplasmic reticulum] -> 12-oxo-c-LTB3 [endoplasmic reticulum]. (No8), encoded by GSTK1.
- 1.1292e-06 prot_P16152 [extracellular] + pmet_HMR_1103 [endoplasmic reticulum] -> 12-keto-LTB4 [endoplasmic reticulum] + H+ [endoplasmic reticulum] + NADH [endoplasmic reticulum]. (No2), encoded by CBR1.
- 1.1292e-06 prot_O75828 [extracellular] + pmet_HMR_1103 [endoplasmic reticulum] -> 12-keto-LTB4 [endoplasmic reticulum] + H+ [endoplasmic reticulum] + NADH [endoplasmic reticulum]. (No3), encoded by CBR3.
- leukotriene B4 + NADP+ -> pmet_HMR_1105 in the peroxisome. (arm), encoded by DHRS4 or CBR1 or CBR3.
- 1.1431e-06 prot_Q9BTZ2 [extracellular] + pmet_HMR_1105 [peroxisome] -> 12-keto-LTB4 [peroxisome] + H+ [peroxisome] + NADPH [peroxisome]. (No1), encoded by DHRS4.
- 12-keto-LTB4 + GSH -> pmet_HMR_1122 in the peroxisome. (arm), encoded by GSTP1 or GSTZ1 or GSTM3 or MGST3 or PTGES or GSTO1 or GSTM4 or GSTK1.
- 2.0276e-07 prot_P09211 [extracellular] + pmet_HMR_1122 [peroxisome] -> 12-oxo-c-LTB3 [peroxisome]. (No1), encoded by GSTP1.
- 12-oxo-c-LTB3 -> pmet_HMR_1122_REV in the peroxisome. (reversible) (arm), encoded by GSTP1 or GSTZ1 or GSTM3 or MGST3 or PTGES or GSTO1 or GSTM4 or GSTK1.
- 2.8935e-08 prot_P09211 [extracellular] + pmet_HMR_1122_REV [peroxisome] -> 12-keto-LTB4 [peroxisome] + GSH [peroxisome]. (reversible) (No1), encoded by GSTP1.
- 12-keto-LTB4 + H+ + NADH -> pmet_HMR_1230 in the peroxisome. (arm), encoded by PTGR1 or HSD17B12.
- 3.7037e-06 prot_Q14914 [extracellular] + pmet_HMR_1230 [peroxisome] -> 10,11-dihydro-12-oxo-LTB4 [peroxisome] + NAD+ [peroxisome]. (No1), encoded by PTGR1.
- 10,11-dihydro-12-oxo-LTB4 + H+ + NADPH -> pmet_HMR_1233 in the peroxisome. (arm), encoded by DHRS4 or CBR1 or CBR3.
- 1.5518e-06 prot_Q9BTZ2 [extracellular] + pmet_HMR_1233 [peroxisome] -> 10,11-dihydro-LTB4 [peroxisome] + NADP+ [peroxisome]. (No1), encoded by DHRS4.
- 10,11-dihydro-LTB4 + ATP + CoA -> pmet_HMR_1266_REV in the peroxisome. (reversible) (arm), encoded by ACSL4 or ACSL3 or ACSL1.
- 0.0095785 prot_O60488 [extracellular] + pmet_HMR_1266_REV [peroxisome] -> 10,11-dihydro-LTB4-CoA [peroxisome] + AMP [peroxisome] + PPi [peroxisome]. (reversible) (No1), encoded by ACSL4.
- 10,11-dihydro-LTB4-CoA + AMP + PPi -> pmet_HMR_1266 in the peroxisome. (arm), encoded by ACSL4 or ACSL3 or ACSL1.
- 0.00023148 prot_O60488 [extracellular] + pmet_HMR_1266 [peroxisome] -> 10,11-dihydro-LTB4 [peroxisome] + ATP [peroxisome] + CoA [peroxisome]. (No1), encoded by ACSL4.
- 0.00023148 prot_O95573 [extracellular] + pmet_HMR_1266 [peroxisome] -> 10,11-dihydro-LTB4 [peroxisome] + ATP [peroxisome] + CoA [peroxisome]. (No2), encoded by ACSL3.
- 0.00023148 prot_P33121 [extracellular] + pmet_HMR_1266 [peroxisome] -> 10,11-dihydro-LTB4 [peroxisome] + ATP [peroxisome] + CoA [peroxisome]. (No3), encoded by ACSL1.
- 10,11-dihydro-LTB4-CoA + O2 -> pmet_HMR_1271 in the peroxisome. (arm), encoded by ACOX3 or ACOX1.
- 12.8601 prot_O15254 [extracellular] + pmet_HMR_1271 [peroxisome] -> 5(S),12(R)-dihydroxy-eicosa-2,8-trans-6,14-cis-tetraenoyl-CoA [peroxisome] + H2O2 [peroxisome]. (No1), encoded by ACOX3.
- 5(S),12(R)-dihydroxy-eicosa-2,8-trans-6,14-cis-tetraenoyl-CoA [peroxisome] + H2O [peroxisome] + 1.5288e-07 prot_P40939 [extracellular] + 1.5288e-07 prot_Q08426 [extracellular] + 1.5288e-07 prot_O75521 [extracellular] + 1.5288e-07 prot_P42126 [extracellular] -> 3(S),5(S),12(R)-trihydroxy-eicosa-8-trans-6,14-cis-trienoyl-CoA [peroxisome]. (No1), encoded by HADHA and EHHADH and ECI1 and ECI2.
- 3(S),5(S),12(R)-trihydroxy-eicosa-8-trans-6,14-cis-trienoyl-CoA [peroxisome] + NAD+ [peroxisome] + 1.5288e-07 prot_Q08426 [extracellular] + 1.5288e-07 prot_P09110 [extracellular] + 1.5288e-07 prot_P51659 [extracellular] -> 3-oxo-5(S),12(R)-dihydroxy-eicosa-8-trans-6,14-cis-trienoyl-CoA [peroxisome] + H+ [peroxisome] + NADH [peroxisome]. (No1), encoded by ACAA1 and EHHADH and HSD17B4.
- 3-oxo-5(S),12(R)-dihydroxy-eicosa-8-trans-6,14-cis-trienoyl-CoA [peroxisome] + CoA [peroxisome] + 1.8769e-05 prot_P09110 [extracellular] + 1.8769e-05 prot_Q9ULV0 [extracellular] -> 3(S),10(R)-OH-octadeca-6-trans-4,12-cis-trienoyl-CoA [peroxisome] + acetyl-CoA [peroxisome]. (No1), encoded by ACAA1 and MYO5B.
- 3(S),10(R)-OH-octadeca-6-trans-4,12-cis-trienoyl-CoA + H2O -> pmet_HMR_1279 in the peroxisome. (arm), encoded by ACOT7 or ACOT2 or ACOT1.
- 8.4175e-07 prot_O00154 [extracellular] + pmet_HMR_1279 [peroxisome] -> 3(S),10(R)-OH-octadeca-6-trans-4,12-cis-trienoate [peroxisome] + CoA [peroxisome] + H+ [peroxisome]. (No1), encoded by ACOT7.
- 8.4175e-07 prot_P49753 [extracellular] + pmet_HMR_1279 [peroxisome] -> 3(S),10(R)-OH-octadeca-6-trans-4,12-cis-trienoate [peroxisome] + CoA [peroxisome] + H+ [peroxisome]. (No2), encoded by ACOT2.
- 8.4175e-07 prot_Q86TX2 [extracellular] + pmet_HMR_1279 [peroxisome] -> 3(S),10(R)-OH-octadeca-6-trans-4,12-cis-trienoate [peroxisome] + CoA [peroxisome] + H+ [peroxisome]. (No3), encoded by ACOT1.
- 12.8601 prot_Q15067 [extracellular] + pmet_HMR_1271 [peroxisome] -> 5(S),12(R)-dihydroxy-eicosa-2,8-trans-6,14-cis-tetraenoyl-CoA [peroxisome] + H2O2 [peroxisome]. (No2), encoded by ACOX1.
- 0.0095785 prot_O95573 [extracellular] + pmet_HMR_1266_REV [peroxisome] -> 10,11-dihydro-LTB4-CoA [peroxisome] + AMP [peroxisome] + PPi [peroxisome]. (reversible) (No2), encoded by ACSL3.
- 0.0095785 prot_P33121 [extracellular] + pmet_HMR_1266_REV [peroxisome] -> 10,11-dihydro-LTB4-CoA [peroxisome] + AMP [peroxisome] + PPi [peroxisome]. (reversible) (No3), encoded by ACSL1.
- 1.5518e-06 prot_P16152 [extracellular] + pmet_HMR_1233 [peroxisome] -> 10,11-dihydro-LTB4 [peroxisome] + NADP+ [peroxisome]. (No2), encoded by CBR1.
- 1.5518e-06 prot_O75828 [extracellular] + pmet_HMR_1233 [peroxisome] -> 10,11-dihydro-LTB4 [peroxisome] + NADP+ [peroxisome]. (No3), encoded by CBR3.